Carbon fixation in photosynthetic organisms in Helicobacter pylori PeCan18
Subsystem of Path2Models BMID000000142555, a genome-scale metabolic model of Helicobacter pylori PeCan18. It holds 13 reactions and 11 genes.
The model assigns no subsystems; reactions are grouped by the KEGG pathway of their KEGG reaction, so a group may be only a fragment of its pathway. Arrows are two-way because the pipeline did not curate directions.

- D-fructofuranose 1,6-bisphosphate(4-) ⇌ D-glyceraldehyde 3-phosphate + glycerone phosphate in the intracellular. D-fructose-1,6-bisphosphate D-glyceraldehyde-3-phosphate-lyase (glycerone-phosphate-forming) (EC 4.1.2.13), encoded by HPPC18_00880.
- H(+) + NADH(2-) + 3-phosphonato-D-glyceroyl phosphate(4-) ⇌ D-glyceraldehyde 3-phosphate + NAD(+) + phosphate in the intracellular. D-glyceraldehyde-3-phosphate:NAD+ oxidoreductase (phosphorylating) (EC 1.2.1.12, 1.2.1.13, 1.2.1.59), encoded by HPPC18_04525 or HPPC18_06730.
- glycerone phosphate ⇌ D-glyceraldehyde 3-phosphate in the intracellular. D-glyceraldehyde-3-phosphate aldose-ketose-isomerase (EC 5.3.1.1), encoded by HPPC18_00965.
- sedoheptulose 7-phosphate(2-) + D-glyceraldehyde 3-phosphate ⇌ D-xylulose 5-phosphate(2-) + D-ribose 5-phosphate in the intracellular. Sedoheptulose-7-phosphate:D-glyceraldehyde-3-phosphate glycolaldehyde transferase (EC 2.2.1.1), encoded by HPPC18_01790.
- D-ribulose 5-phosphate(2-) ⇌ D-ribose 5-phosphate in the intracellular. D-ribose-5-phosphate aldose-ketose-isomerase (EC 5.3.1.20, 5.3.1.6), encoded by HPPC18_02755.
- D-xylulose 5-phosphate(2-) ⇌ D-ribulose 5-phosphate(2-) in the intracellular. D-Ribulose-5-phosphate 3-epimerase (EC 5.1.3.1), encoded by HPPC18_06845.
- D-xylulose 5-phosphate(2-) + D-erythrose 4-phosphate(2-) ⇌ D-glyceraldehyde 3-phosphate + beta-D-fructofuranose 6-phosphate(2-) in the intracellular. D-Fructose 6-phosphate:D-glyceraldehyde-3-phosphate glycolaldehyde transferase (EC 2.2.1.1), encoded by HPPC18_01790.
- H(+) + 3-phosphonato-D-glyceroyl phosphate(4-) + NADPH ⇌ NADP(+) + D-glyceraldehyde 3-phosphate + phosphate in the intracellular. D-glyceraldehyde-3-phosphate:NADP+ oxidoreductase (phosphorylating) (EC 1.2.1.13, 1.2.1.59), encoded by HPPC18_04525 or HPPC18_06730.
- H2O + D-fructofuranose 1,6-bisphosphate(4-) ⇌ beta-D-fructofuranose 6-phosphate(2-) + phosphate in the intracellular. D-Fructose-1,6-bisphosphate 1-phosphohydrolase (EC 3.1.3.11), encoded by HPPC18_06840.
- D-erythrose 4-phosphate(2-) + glycerone phosphate ⇌ sedoheptulose 1,7-bisphosphate(4-) in the intracellular. Sedoheptulose 1,7-bisphosphate D-glyceraldehyde-3-phosphate-lyase (EC 4.1.2.-, 4.1.2.13), encoded by HPPC18_00880.
- 3-phosphonato-D-glyceroyl phosphate(4-) + ADP ⇌ 3-phospho-D-glycerate + ATP in the intracellular. ATP:3-phospho-D-glycerate 1-phosphotransferase (EC 2.7.2.3), encoded by HPPC18_06725.
- oxaloacetate + L-glutamate ⇌ 2-oxoglutarate + L-aspartate(1-) in the intracellular. L-Aspartate:2-oxoglutarate aminotransferase (EC 2.6.1.1), encoded by HPPC18_03260.
- pyruvate + L-glutamate ⇌ 2-oxoglutarate + L-alanine zwitterion in the intracellular. L-Alanine:2-oxoglutarate aminotransferase (EC 2.6.1.2), encoded by HPPC18_06895 or HPPC18_03260.

Genes: HPPC18_00880, HPPC18_04525, HPPC18_06730, HPPC18_00965, HPPC18_06840, HPPC18_06725, HPPC18_01790, HPPC18_02755, HPPC18_06845, HPPC18_03260, HPPC18_06895